E. coli iJR904 (bioasp/meneco-pp), a genome-scale metabolic model of an organism or community that the file does not name: subsystems with one or two reactions
The model file names no subsystems; reactions are grouped by the subsystem or pathway that their identifiers have in BiGG, VMH, KEGG or MetaCyc, so a group may be only a fragment of its pathway.

Purine catabolism
1. ALLTAH
   Allantoate + H2O -> Urea CH4N2O + (-)-Ureidoglycolate  (cytosol)

ARG transport
1. Arginine/ornithine antiporter (ARGORNt7)
   arg-L [extraorganism] + Ornithine [cytosol] <-> Ornithine [extraorganism] + arg-L [cytosol]

ATP-driven transport
1. L-asparagine transport via ABC system (ASNabc)
   asn-L [extraorganism] + ATP C10H12N5O13P3 [cytosol] + H2O [cytosol] -> ADP C10H12N5O10P2 [cytosol] + H+ [cytosol] + Phosphate [cytosol] + asn-L [cytosol]
2. L-lysine transport via ABC system (LYSabc), EC 3.6.3.21
   ATP C10H12N5O13P3 [cytosol] + H2O [cytosol] + lys-L [extraorganism] -> ADP C10H12N5O10P2 [cytosol] + H+ [cytosol] + Phosphate [cytosol] + lys-L [cytosol]

Glycine, serine and threonine metabolism
1. Betaine-aldehyde dehydrogenase (BETALDHx), EC 1.2.1.8
   Betaine aldehyde + H2O + NAD+ -> 2 H+ + Glycine betaine + NADH  (cytosol)

Alternate Carbon and Nitrogen source, Amines and Polyamines Metabolism
1. Betaine-aldehyde dehydrogenase (BETALDHy), EC 1.2.1.8
   Betaine aldehyde + H2O + NADP+ -> 2 H+ + NADPH + Glycine betaine  (cytosol)

ROS Detoxification
1. Catalase (CAT), EC 1.11.1.21, 1.11.1.6
   2 Hydrogen peroxide -> 2 H2O + O2  (cytosol)

Sulfite metabolism
1. Cyanide sulfurtransferase (CYANST), EC 2.8.1.1
   Hydrogen cyanide + Thiosulfate -> Sulfite + Thiocyanate + H+  (cytosol)

Nitrogen metabolism
1. Cyanate aminohydrolase (CYNTAH), EC 4.2.1.104
   Cyanate + 3 H+ + Bicarbonate -> 2 CO2 + Ammonium  (cytosol)

Secondary transporters
1. 2-dehydro-3-deoxy-D-gluconate transport via proton symport, reversible (DDGLCNt2r)
   2-Dehydro-3-deoxy-D-gluconate [extraorganism] + H+ [extraorganism] <-> H+ [cytosol] + 2-Dehydro-3-deoxy-D-gluconate [cytosol]

Glutamate metabolism
1. Glutamine synthetase (GLNS), EC 6.3.1.2
   ATP C10H12N5O13P3 + glu-L + Ammonium -> ADP C10H12N5O10P2 + H+ + Phosphate + gln-L  (cytosol)
2. Glutamate dehydrogenase (NADP) (GLUDy), EC 1.4.1.13, 1.4.1.3, 1.4.1.4
   glu-L + H2O + NADP+ <-> H+ + 2-Oxoglutarate + NADPH + Ammonium  (cytosol)

Energy Metabolism
1. Hydrogenase (menaquinone8: 2 protons) (HYD2)
   Hydrogen [cytosol] + 2 H+ [cytosol] + Menaquinone 8 [cytosol] -> 2 H+ [extraorganism] + Menaquinol 8 [cytosol]

Ubiquinone and other terpenoid-quinone biosynthesis
1. ICHORSi
   Chorismate -> Isochorismate  (cytosol)

Propanoate metabolism
1. MICITD
   Cis-2-Methylaconitate + H2O -> Methylisocitrate  (cytosol)

Folate Metabolism
1. Methylenetetrahydrofolate dehydrogenase (NADP) (MTHFD), EC 1.5.1.5
   5,10-Methylenetetrahydrofolate + NADP+ <-> 5,10-Methenyltetrahydrofolate + H+ + NADPH  (cytosol)
2. Methenyltetrahydrofolate cyclohydrolase (MTHFC), EC 1.5.1.15, 3.5.4.9
   H2O + 5,10-Methenyltetrahydrofolate <-> 10-Formyltetrahydrofolate  (cytosol)

Oxidoreduction of electron transfer metabolites
1. NADH dehydrogenase (ubiquinone-8 & 3.5 protons) (NADH6), EC 1.6.5.3
   4.5 H+ [cytosol] + NADH [cytosol] + Ubiquinone-8 [cytosol] -> 3.5 H+ [extraorganism] + NAD+ [cytosol] + Ubiquinol-8 [cytosol]

ORN transport
1. Ornithine transport via ABC system (ORNabc), EC 3.6.3.21
   ATP C10H12N5O13P3 [cytosol] + H2O [cytosol] + Ornithine [extraorganism] -> ADP C10H12N5O10P2 [cytosol] + H+ [cytosol] + Phosphate [cytosol] + Ornithine [cytosol]

Vitamin B6 metabolism
1. PDX5PO
   O2 + Pyridoxine 5'-phosphate <-> Hydrogen peroxide + Pyridoxal 5'-phosphate  (cytosol)

Peptidoglycan Metabolism
1. Peptidoglycan subunit synthesis (PPTGS)
   Undecaprenyl-diphospho-N-acetylmuramoyl-(N-acetylglucosamine)-L-ala-D-glu-meso-2,6-diaminopimeloyl-D-ala-D-ala -> H+ + Peptidoglycan subunit of Escherichia coli + Undecaprenyl diphosphate  (cytosol)

Selenoamino acid metabolism
1. Selenophosphate synthase (SELNPS), EC 2.7.9.3
   ATP C10H12N5O13P3 + H2O + Selenide -> Selenophosphate + Phosphate + AMP C10H12N5O7P  (cytosol)

SUCC transport
1. Succinate transport via ABC system (SUCCabc)
   ATP C10H12N5O13P3 [cytosol] + H2O [cytosol] + Succinate [extraorganism] -> ADP C10H12N5O10P2 [cytosol] + Succinate [cytosol] + H+ [cytosol] + Phosphate [cytosol]

FUM transport
1. Succinate:fumarate antiporter (SUCFUMt)
   Fumarate [extraorganism] + Succinate [cytosol] <-> Succinate [extraorganism] + Fumarate [cytosol]

Glyoxylate and dicarboxylate metabolism
1. TRSAR
   2-Hydroxy-3-oxopropanoate + H+ + NADH -> NAD+ + (R)-Glycerate  (cytosol)